Aromatic Compounds Degradation, B Ketoadipate pathway in an organism or community that the file does not name
Subsystem of SRR9206471.asm1 (Gibbons-Lab/2021_microbiome_course_data), a genome-scale metabolic model of an organism or community that the file does not name. It holds 5 reactions.
The model file names no subsystems; reactions are grouped by the subsystem or pathway that their identifiers have in BiGG, VMH, KEGG or MetaCyc, so a group may be only a fragment of its pathway.

1. Dehydroshikimate dehydratase (DHSKDH), EC 4.2.1.118
   3-Dehydroshikimate → 3,4-Dihydroxybenzoate + H2O  (cytosol)
   Rhea 24848, 24849; KEGG R01627; MetaNetX MNXR97453

2. Protocatechuate 3 4 dioxygenase (PCADYOX), EC 1.13.11.3
   3,4-Dihydroxybenzoate + O2 → Cis,cis-Butadiene-1,2,4-tricarboxylate + 2 H+  (cytosol)
   Rhea 10084, 10085; KEGG R01631; MetaNetX MNXR102399

3. 3 carboxy cis cis muconate cycloisomerase (MUCCY_kt), EC 5.5.1.2
   Cis,cis-Butadiene-1,2,4-tricarboxylate + H+ → 4-Carboxymuconolactone  (cytosol)
   Rhea 23656, 23657; KEGG R03307; MetaNetX MNXR101765

4. 3-oxoadipate enol-lactone hydrolase (OXOAEL), EC 3.1.1.24
   5-Oxo-4,5-dihydrofuran-2-acetate + H2O → 3-Oxoadipate + H+  (cytosol)
   Rhea 10184, 10185; KEGG R02991; MetaNetX MNXR102247

5. 3-oxoadipate CoA-transferase (3OADPCOAT), EC 2.8.3.6
   3-Oxoadipate + Succinyl-CoA → 3-Oxoadipyl-CoA + Succinate  (cytosol)
   Rhea 12048, 12049; KEGG R02990; MetaNetX MNXR94940